filtered-Reactions.tbl (DriesClose/Validation-PaRMMoSaHN): uracil degradation I (reductive)
Organism: an organism or community that the file does not name
6 reactions and 2 genes.

- NADP + Hydrouracil <=> H+ + NADPH + Uracil in the cytosol. 5,6-Dihydrouracil:NADP+ oxidoreductase (EC 1.3.1.2), encoded by OCPOBL_08385. KEGG R00978; MetaNetX MNXR97814.
- NADP + Dihydrothymine <=> H+ + NADPH + Thymine in the cytosol. 5,6-Dihydrothymine:NADP+ oxidoreductase (EC 1.3.1.2), encoded by OCPOBL_08385. MetaNetX MNXR97815.
- H2O + Hydrouracil => H+ + 3-Ureidopropanoate in the cytosol. 5,6-Dihydrouracil amidohydrolase (EC 3.5.2.2), encoded by OCPOBL_28690. KEGG R02269; MetaNetX MNXR97432.
- H2O + Dihydrothymine <=> H+ + 3-Ureidoisobutyrate in the cytosol. 5,6-Dihydrothymine amidohydrolase (EC 3.5.2.2), encoded by OCPOBL_28690.
- H+ + NADPH + 5-FU <=> NADP + 5-Fluorodihydrouracil in the cytosol. 5,6-dihydro-5-fluorouracil:NADP+ 5-oxidoreductase (EC 1.3.1.2), encoded by OCPOBL_08385. KEGG R08226; MetaNetX MNXR95070.
- H2O + 5-Fluorodihydrouracil <=> H+ + 2-Fluoro-3-ureidopropionic acid in the cytosol. 5,6-dihydro-5-fluorouracil amidohydrolase (EC 3.5.2.2), encoded by OCPOBL_28690. KEGG R08227; MetaNetX MNXR95055.

Genes: OCPOBL_08385, OCPOBL_28690